One subsystem of Staphylococcus_aureus_subsp._aureus_COL_SEED_model (yw595/SEED), a genome-scale metabolic model of Staphylococcus aureus subsp. aureus COL: 8 reactions and 5 genes.

- Acetyl-CoA + Hexanoyl-CoA <=> CoA + 3-Oxooctanoyl-CoA in the cytosol. Hexanoyl-CoA:acetyl-CoA C-acyltransferase (EC 2.3.1.16), encoded by (peg.115) or (peg.677) or (peg.884).
- Acetyl-CoA + Lauroyl-CoA <=> CoA + 3-Oxotetradecanoyl-CoA in the cytosol. Lauroyl-CoA:acetyl-CoA C-acyltransferase (EC 2.3.1.16), encoded by (peg.115) or (peg.677) or (peg.884).
- ATP + CoA + H+ + Palmitate => PPi + AMP + Palmitoyl-CoA in the cytosol. Palmitate:CoA ligase (AMP-forming) (EC 6.2.1.3), encoded by (peg.114) or (peg.680).
- Acetyl-CoA + Myristoyl-CoA <=> CoA + 3-Oxopalmitoyl-CoA in the cytosol. myristoyl-CoA:acetylCoA C-myristoyltransferase (EC 2.3.1.16), encoded by (peg.115) or (peg.677) or (peg.884).
- Acetyl-CoA + Butyryl-CoA <=> CoA + 3-Oxohexanoyl-CoA in the cytosol. Acetyl-CoA:acetyl-CoA C-acetyltransferase (EC 2.3.1.9), encoded by (peg.115) or (peg.677) or (peg.884).
- Acetyl-CoA + Decanoyl-CoA <=> CoA + 3-Oxododecanoyl-CoA in the cytosol. Decanoyl-CoA:acetyl-CoA C-acyltransferase (EC 2.3.1.16), encoded by (peg.115) or (peg.677) or (peg.884).
- 2 Acetyl-CoA <=> CoA + Acetoacetyl-CoA in the cytosol. Acetyl-CoA:acetyl-CoA C-acetyltransferase (EC 2.3.1.9), encoded by (peg.115) or (peg.677) or (peg.884).
- Acetyl-CoA + Octanoyl-CoA <=> CoA + 3-Oxodecanoyl-CoA in the cytosol. Octanoyl-CoA:acetyl-CoA C-acyltransferase (EC 2.3.1.16), encoded by (peg.115) or (peg.677) or (peg.884).

Subsystem: n-Phenylalkanoic acid degradation